One subsystem of Path2Models BMID000000142231, a genome-scale metabolic model of Streptococcus mutans LJ23: 22 reactions and 11 genes.
The model assigns no subsystems; reactions are grouped by the KEGG pathway of their KEGG reaction, so a group may be only a fragment of its pathway. Arrows are two-way because the pipeline did not curate directions.

reaction | equation | compartment | EC | gene rule | PMID
dihydrofolate:NAD+ oxidoreductase | H(+) + NADH(2-) + folate <-> dihydrofolate(2-) + NAD(+) | intracellular | 1.5.1.3 | SMULJ23_1079 | -
5,6,7,8-tetrahydrofolate:NAD+ oxidoreductase | H(+) + NADH(2-) + dihydrofolate(2-) <-> (6S)-5,6,7,8-tetrahydrofolate + NAD(+) | intracellular | 1.5.1.3 | SMULJ23_1079 | -
5,6,7,8-tetrahydrofolate:NAD+ oxidoreductase | 2 H(+) + 2 NADH(2-) + folate <-> (6S)-5,6,7,8-tetrahydrofolate + 2 NAD(+) | intracellular | 1.5.1.3 | SMULJ23_1079 | -
5,6,7,8-tetrahydrofolate:NADP+ oxidoreductase | H(+) + dihydrofolate(2-) + NADPH <-> NADP(+) + (6S)-5,6,7,8-tetrahydrofolate | intracellular | 1.5.1.3 | SMULJ23_1079 | -
dihydrofolate:NADP+ oxidoreductase | H(+) + NADPH + folate <-> dihydrofolate(2-) + NADP(+) | intracellular | 1.5.1.3 | SMULJ23_1079 | -
7,8-dihydropteroate:L-glutamate ligase (ADP-forming) | H(+) + dihydrofolate(2-) + ADP + phosphate <-> ATP + L-glutamate + 7,8-dihydropteroate | intracellular | 6.3.2.12, 6.3.2.17 | SMULJ23_1062 or SMULJ23_1172 | -
2-amino-4-hydroxy-6-hydroxymethyl-7,8-dihydropteridine-diphosphate:4-aminobenzoate 2-amino-4-hydroxydihydropteridine-6-methenyltransferase | 2-Amino-4-hydroxy-6-hydroxymethyl-7,8-dihydropteridine diphosphate + 4-aminobenzoate <-> diphosphate(3-) + 7,8-dihydropteroate | intracellular | 2.5.1.15 | SMULJ23_1060 | -
2-amino-4-hydroxy-6-hydroxymethyl-7,8-dihydropteridine:4-aminobenzoate 2-amino-4-hydroxydihydropteridine-6-methenyltransferase | H2O + 7,8-dihydropteroate <-> 4-aminobenzoate + 2-amino-6-(hydroxymethyl)-7,8-dihydropteridin-4-ol | intracellular | 2.5.1.15 | SMULJ23_1060 | -
ATP:2-amino-4-hydroxy-6-hydroxymethyl-7,8-dihydropteridine 6'-pyrophosphotransferase | H(+) + 2-Amino-4-hydroxy-6-hydroxymethyl-7,8-dihydropteridine diphosphate + AMP <-> ATP + 2-amino-6-(hydroxymethyl)-7,8-dihydropteridin-4-ol | intracellular | 2.7.6.3 | SMULJ23_1058 | -
2-amino-4-hydroxy-6-(D-erythro-1,2,3-trihydroxypropyl)-7,8-dihydropteridine glycolaldehyde-lyase | 7,8-dihydroneopterin <-> glycolaldehyde + 2-amino-6-(hydroxymethyl)-7,8-dihydropteridin-4-ol | intracellular | 4.1.2.25 | SMULJ23_1059 | -
Tetrahydrofolyl-[Glu](n):L-glutamate gamma-ligase (ADP-forming) | Tetrahydrofolyl-[Glu](n) + ATP + L-glutamate <-> Tetrahydrofolyl-[Glu](n) + ADP + phosphate | intracellular | 6.3.2.17 | SMULJ23_1062 or SMULJ23_1172 | -
Tetrahydrofolate:L-glutamate gamma-ligase (ADP-forming) | ATP + (6S)-5,6,7,8-tetrahydrofolate + L-glutamate <-> a tetrahydrofolate-glutamate + ADP + phosphate | intracellular | 6.3.2.17 | SMULJ23_1062 or SMULJ23_1172 | -
5,6,7,8-tetrahydrofolate:NADP+ oxidoreductase | 2 H(+) + 2 NADPH + folate <-> 2 NADP(+) + (6S)-5,6,7,8-tetrahydrofolate | intracellular | 1.5.1.3 | SMULJ23_1079 | -
7-aminomethyl-7-carbaguanine:NADP+ oxidoreductase | 3 H(+) + 7-cyano-7-deazaguanine + 2 NADPH <-> 7-ammoniomethyl-7-deazaguanine + 2 NADP(+) | intracellular | 1.7.1.13 | SMULJ23_1107 | -
GTP 8,9-hydrolase | H(+) + H2O + GTP <-> Formamidopyrimidine nucleoside triphosphate | intracellular | 3.5.4.16 | SMULJ23_1061 | -
formamidopyrimidine nucleoside triphosphate amidohydrolase | H2O + Formamidopyrimidine nucleoside triphosphate <-> 2 H(+) + formate + triaminopyrimidine triphosphate | intracellular | 3.5.4.16 | SMULJ23_1061 | -
2,5-Diaminopyrimidine nucleoside triphosphate mutase | H(+) + triaminopyrimidine triphosphate <-> 2,5-Diamino-6-(5'-triphosphoryl-3',4'-trihydroxy-2'-oxopentyl)- amino-4-oxopyrimidine | intracellular | 3.5.4.16 | SMULJ23_1061 | -
2-Amino-4-hydroxy-6-(erythro-1,2,3-trihydroxypropyl) dihydropteridine triphosphate hydrolase | H(+) + H2O + 7,8-dihydroneopterin 3'-triphosphate(4-) <-> 2,5-Diamino-6-(5'-triphosphoryl-3',4'-trihydroxy-2'-oxopentyl)- amino-4-oxopyrimidine | intracellular | 3.5.4.16 | SMULJ23_1061 | -
7-carboxy-7-carbaguanine:ammonia ligase (ADP-forming) | H(+) + H2O + 7-cyano-7-deazaguanine + ADP + phosphate <-> NH4(+) + ATP + 7-carboxy-7-deazaguanine | intracellular | 6.3.4.20 | SMULJ23_1104 | -
6-carboxy-5,6,7,8-tetrahydropterin ammonia-lyase | H(+) + 6-carboxy-5,6,7,8-tetrahydropterin <-> NH4(+) + 7-carboxy-7-deazaguanine | intracellular | 4.3.99.3 | SMULJ23_1106 | -
2-amino-4-hydroxy-6-(erythro-1,2,3-trihydroxypropyl) dihydropteridine triphosphate lyase | H(+) + triphosphate(4-) + 6-pyruvoyl-5,6,7,8-tetrahydropterin <-> H(+) + 7,8-dihydroneopterin 3'-triphosphate(4-) | intracellular | 4.2.3.12 | SMULJ23_1105 | -
7,8-dihydroneopterin 3'-triphosphate acetaldehyde-lyase (6-carboxy-5,6,7,8-tetrahydropterin and triphosphate-forming) | H(+) + H2O + 7,8-dihydroneopterin 3'-triphosphate(4-) <-> 2 H(+) + 6-carboxy-5,6,7,8-tetrahydropterin + triphosphate(4-) + acetaldehyde | intracellular | 4.1.2.50 | SMULJ23_1105 | -

Subsystem: Folate biosynthesis